pentose phosphate pathway (partial) in Blautia hansenii DSM 20583
Subsystem of Generated by homology with MetaCyc database (JunGeng/Microbiota-D3), a genome-scale metabolic model of Blautia hansenii DSM 20583. It holds 3 reactions and 2 genes.

1. ribulose-phosphate 3-epimerase;ribulose phosphate 3-epimerase;pentose-5-phosphate 3-epimerase (RIBULP3EPIM-RXN), EC 5.1.3.1
   D-ribulose 5-phosphate <=> D-xylulose 5-phosphate  (system)
   Genes: rpe
   Rhea 13680; KEGG R01529

2. transketolase;D-fructose 6-phosphate:D-glyceraldehyde-3-phosphate glycolaldehydetransferase (2TRANSKETO-RXN), EC 2.2.1.1
   D-erythrose 4-phosphate + D-xylulose 5-phosphate <=> beta-D-fructofuranose 6-phosphate + D-glyceraldehyde 3-phosphate  (system)
   Genes: CGC63_RS14085
   Rhea 27629; KEGG R01830, R01067

3. transketolase;sedoheptulose-7-phosphate:D-glyceraldehyde-3-phosphate glycoaldehyde transferase (1TRANSKETO-RXN), EC 2.2.1.1
   Sedoheptulose7-phosphate + D-glyceraldehyde 3-phosphate <=> ribose-5-phosphate + D-xylulose 5-phosphate  (system)
   Genes: CGC63_RS14085
   Rhea 10511; KEGG R01641